Histidine metabolism in Lacticaseibacillus paracasei subsp. paracasei
Subsystem of KBase model GCF_000829035.1, a genome-scale metabolic model of Lacticaseibacillus paracasei subsp. paracasei. It holds 11 reactions and 13 genes.
The model file names no subsystems; reactions are grouped by the subsystem or pathway that their identifiers have in BiGG, VMH, KEGG or MetaCyc, so a group may be only a fragment of its pathway.

1. 5-Amino-2-oxopentanoate:2-oxoglutarate aminotransferase, EC 2.6.1.9
   2-Oxoglutarate + L-histidinol-phosphate <=> L-Glutamate + imidazole acetol-phosphate  (cytosol)
   Genes: LBPC_RS07025 and LBPC_RS07075

2. N-Formyl-L-glutamate amidohydrolase, EC 3.5.1.68
   H2O + N-Formyl-L-glutamate <=> L-Glutamate + Formate  (cytosol)
   Genes: LBPC_RS07665

3. 1-(5-phospho-D-ribosyl)-ATP:diphosphate phospho-alpha-D-ribosyl-transferase, EC 2.4.2.17
   ATP + PRPP => PPi + H+ + Phosphoribosyl-ATP  (cytosol)
   Genes: LBPC_RS07065 or LBPC_RS07070

4. Phosphoribosyl-ATP pyrophosphohydrolase, EC 3.6.1.31
   H2O + Phosphoribosyl-ATP => PPi + 2 H+ + Phosphoribosyl-AMP  (cytosol)
   Genes: LBPC_RS07035 and LBPC_RS07030

5. 1-(5-phospho-D-ribosyl)-AMP 1,6-hydrolase, EC 3.5.4.19
   H2O + Phosphoribosyl-AMP <=> phosphoribosylformiminoaicar-phosphate  (cytosol)
   Genes: LBPC_RS07035 and LBPC_RS07030

6. N-(5'-Phospho-D-ribosylformimino)-5-amino-1- (5''-phospho-D-ribosyl)-4-imidazolecarboxamide ketol-isomerase, EC 5.3.1.16
   H+ + phosphoribosylformiminoaicar-phosphate <=> phosphoribulosylformimino-AICAR-phosphate  (cytosol)
   Genes: LBPC_RS07045

7. Imidazole-glycerol-3-phosphate synthase, EC 2.4.2.-, 4.1.3.-, 4.3.2.10
   L-Glutamine + phosphoribulosylformimino-AICAR-phosphate => L-Glutamate + 2 H+ + D-erythro-imidazol-glycerol-phosphate + AICAR  (cytosol)
   Genes: LBPC_RS07050 and LBPC_RS07040

8. D-erythro-1-(Imidazol-4-yl)glycerol 3-phosphate hydro-lyase, EC 4.2.1.19
   D-erythro-imidazol-glycerol-phosphate => H2O + imidazole acetol-phosphate  (cytosol)
   Genes: LBPC_RS07055

9. L-Histidinol-phosphate phosphohydrolase, EC 3.1.3.15
   H2O + L-histidinol-phosphate => Phosphate + L-Histidinol  (cytosol)
   Genes: LBPC_RS05965

10. L-Histidinol:NAD+ oxidoreductase, EC 1.1.1.23
   NAD + L-Histidinol <=> NADH + H+ + L-Histidinal  (cytosol)
   Genes: LBPC_RS07060

11. L-Histidinal:NAD+ oxidoreductase, EC 1.1.1.23
   H2O + NAD + L-Histidinal => NADH + 2 H+ + L-Histidine  (cytosol)
   Genes: LBPC_RS07060

Genes: LBPC_RS07025, LBPC_RS07075, LBPC_RS07065, LBPC_RS07070, LBPC_RS05965, LBPC_RS07060, LBPC_RS07665, LBPC_RS07035, LBPC_RS07030, LBPC_RS07045, LBPC_RS07050, LBPC_RS07040, LBPC_RS07055